Nitrogen metabolism in an organism or community that the file does not name
Subsystem of SRR9206143.asm1 (Gibbons-Lab/2021_microbiome_course_data), a genome-scale metabolic model of an organism or community that the file does not name. It holds 14 reactions and 11 genes.
The model file names no subsystems; reactions are grouped by the subsystem or pathway that their identifiers have in BiGG, VMH, KEGG or MetaCyc, so a group may be only a fragment of its pathway.

1. Agmatine deaminase (AGMDA), EC 3.5.3.12
   Agmatine + H2O -> N-Carbamoylputrescine + Ammonium  (cytosol)
   Genes: k141_10_10

2. N-carbamoylputrescine amidohydrolase (CBPAH)
   N-Carbamoylputrescine + 2 H2O + H+ -> Bicarbonate + Ammonium + Putrescine  (cytosol)
   Genes: k141_10_9

3. Allantoinase (ALLTN), EC 3.5.2.5
   Allantoin + H2O -> Allantoate + H+  (cytosol)
   Genes: k141_36_4 or k141_65_51

4. Glycine cleavage system, cytosol (GLYCL_2), EC 1.4.4.2, 1.8.1.4, 2.1.2.10
   CO2 + 5,10-Methylenetetrahydrofolate + NADH + Ammonium -> Glycine + NAD+ + 5,6,7,8-Tetrahydrofolate  (cytosol)
   Genes: k141_80_41

5. NADH:flavorubredoxin oxidoreductase (NHFRBO), EC 1.7.1.14
   H+ + NADH + 2 Nitric oxide -> H2O + Nitrous oxide + NAD+  (cytosol)
   Genes: k141_48_60

6. Nitrous oxide reductase (nadh) (N2OR), EC 1.7.99.6
   H+ + Nitrous oxide + NADH -> H2O + Nitrogen + NAD+  (cytosol)
   Genes: k141_15_78

7. Nitrite Reductase (NADPH) (NTRIR2y), EC 1.7.1.4
   5 H+ + 3 NADPH + Nitrite -> 2 H2O + 3 NADP+ + Ammonium  (cytosol)
   Genes: k141_92_27

8. Nitrite Reductase (Ubiquinole-8, periplasm) (NTRIR3pp)
   2 H+ [periplasm] + Nitrite [periplasm] + 3 Ubiquinol-8 [cytosol] -> 2 H2O [periplasm] + Ammonium [periplasm] + 3 Ubiquinone-8 [cytosol]
   Genes: k141_73_71

9. Nitrite Reductase (Menaquinole-8, periplasm) (NTRIR4pp)
   2 H+ [periplasm] + 3 Menaquinol 8 [cytosol] + Nitrite [periplasm] -> 2 H2O [periplasm] + 3 Menaquinone 8 [cytosol] + Ammonium [periplasm]
   Genes: k141_73_71

10. Nitrite reductase (NADH) (NTRIRx)
   4 H+ + 3 NADH + Nitrite -> H2O + 3 NAD+ + Ammonium hydroxide  (cytosol)
   Genes: k141_92_27

11. Nitrite reductase (NADPH) (NTRIRy), EC 1.7.1.4
   4 H+ + 3 NADPH + Nitrite -> H2O + 3 NADP+ + Ammonium hydroxide  (cytosol)
   Genes: k141_92_27

12. Ureidoglycolate hydrolase (UGLYCH), EC 3.5.1.116, 3.5.3.19
   H2O + 2 H+ + (-)-Ureidoglycolate -> CO2 + Glyoxylate + 2 Ammonium  (cytosol)

13. Glutamate dehydrogenase (NAD) (GDH1), EC 1.4.1.2, 1.4.1.3, 1.4.1.4
   L-Glutamate + H2O + NAD+ <-> 2-Oxoglutarate + 2 H+ + NADH + Ammonia  (cytosol)
   Genes: k141_67_94

14. L-glutamate ferredoxin oxidoreductase (GLMS_syn), EC 1.4.7.1
   2-Oxoglutarate + 2 Reduced ferredoxin + L-Glutamine + 2 H+ -> 2 Oxidized ferredoxin + 2 L-Glutamate  (cytosol)
   Genes: k141_140_59

Genes: k141_10_10, k141_36_4, k141_65_51, k141_10_9, k141_67_94, k141_140_59, k141_80_41, k141_15_78, k141_48_60, k141_92_27, k141_73_71